One subsystem of SRR9275126.asm1 (Gibbons-Lab/2021_microbiome_course_data), a genome-scale metabolic model of an organism or community that the file does not name: 32 reactions and 20 genes.
The model file names no subsystems; reactions are grouped by the subsystem or pathway that their identifiers have in BiGG, VMH, KEGG or MetaCyc, so a group may be only a fragment of its pathway.

- 4-Aminobutanoate + 2-Oxoglutarate => L-Glutamate + Succinic semialdehyde in the cytosol. 4-aminobutyrate transaminase (EC 2.6.1.19), encoded by k141_54_39.
- Acetyl-CoA + L-Glutamate => N-Acetyl-L-glutamate + Coenzyme A + H+ in the cytosol. N-acetylglutamate synthase (EC 2.3.1.1), no gene assigned.
- N-Acetyl-L-glutamate + ATP => N-Acetyl-L-glutamyl 5-phosphate + ADP in the cytosol. Acetylglutamate kinase (EC 2.7.2.8), encoded by k141_111_311.
- N-Acetyl-L-glutamate 5-semialdehyde + Nicotinamide adenine dinucleotide phosphate + Phosphate <=> N-Acetyl-L-glutamyl 5-phosphate + H+ + Nicotinamide adenine dinucleotide phosphate - reduced in the cytosol. N-acetyl-g-glutamyl-phosphate reductase (EC 1.2.1.38), encoded by k141_54_38.
- N2-Acetyl-L-ornithine + 2-Oxoglutarate <=> N-Acetyl-L-glutamate 5-semialdehyde + L-Glutamate in the cytosol. Acetylornithine transaminase (EC 2.6.1.11), encoded by k141_54_39.
- N-Acetyl-L-glutamate 5-semialdehyde + H2O => Acetate + L-Glutamate 5-semialdehyde in the cytosol. N-acetylornithine deacetylase, encoded by k141_111_151.
- L-Glutamate 5-semialdehyde => 1-Pyrroline-5-carboxylate + H2O + H+ in the cytosol. L-glutamate 5-semialdehyde dehydratase (spontaneous), spontaneous (no gene).
- 1-Pyrroline-5-carboxylate + 2 H+ + Nicotinamide adenine dinucleotide phosphate - reduced => Nicotinamide adenine dinucleotide phosphate + L-Proline in the cytosol. Pyrroline-5-carboxylate reductase (EC 1.5.1.2), encoded by k141_21_97 or k141_54_40.
- 1-Pyrroline-5-carboxylate + 2 H+ + Nicotinamide adenine dinucleotide - reduced => Nicotinamide adenine dinucleotide + L-Proline in the cytosol. Pyrroline-5-carboxylate reductase(nadh) (EC 1.5.1.2, 1.5.99.8), encoded by k141_21_97 or k141_54_40.
- 2-Oxoglutarate + Ornithine <=> L-Glutamate 5-semialdehyde + L-Glutamate in the cytosol. Ornithine transaminase (EC 2.6.1.13), encoded by k141_54_39.
- ATP + L-Glutamate => ADP + L-Glutamate 5-phosphate in the cytosol. Glutamate 5-kinase (EC 2.7.2.11), encoded by k141_54_83 or k141_54_84.
- L-Glutamate 5-phosphate + H+ + Nicotinamide adenine dinucleotide phosphate - reduced => L-Glutamate 5-semialdehyde + Nicotinamide adenine dinucleotide phosphate + Phosphate in the cytosol. Glutamate-5-semialdehyde dehydrogenase (EC 1.2.1.41), encoded by k141_54_84.
- L-Glutamate 5-phosphate + H+ + Nicotinamide adenine dinucleotide - reduced => L-Glutamate 5-semialdehyde + Nicotinamide adenine dinucleotide + Phosphate in the cytosol. Glutamate 5 semialdehyde dehydrogenase (EC 1.2.1.41), encoded by k141_54_84.
- N2-Acetyl-L-ornithine + H2O => Acetate + Ornithine in the cytosol. Acetylornithine deacetylase (EC 3.5.1.14, 3.5.1.16), encoded by k141_111_151.
- Carbamoyl phosphate + Ornithine <=> L-Citrulline + H+ + Phosphate in the cytosol. Ornithine carbamoyltransferase (EC 2.1.3.3), encoded by k141_54_85.
- L-Aspartate + ATP + L-Citrulline => AMP + N(omega)-(L-Arginino)succinate + H+ + Diphosphate in the cytosol. Argininosuccinate synthase (EC 6.3.4.5), encoded by k141_54_37 or k141_54_69.
- N(omega)-(L-Arginino)succinate <=> L-Arginine + Fumarate in the cytosol. Argininosuccinate lyase (EC 4.3.2.1), encoded by k141_54_69.
- L-Arginine + H+ => Agmatine + CO2 in the cytosol. Arginine decarboxylase (EC 4.1.1.19), encoded by k141_111_312.
- L-Arginine + Pyruvate <=> 2-Oxoarginine + L-Alanine in the cytosol. L Arginine pyruvate transaminase (EC 2.6.1.84), encoded by k141_111_330.
- H2O + L-Prolinylglycine => Glycine + L-Proline in the cytosol. Aminopeptidase (pro-gly), encoded by k141_26_35 or k141_28_45.
- L-Arginine + H+ => Agmatine + CO2 in the periplasm. Arginine decarboxylase (EC 4.1.1.19), encoded by k141_111_312.
- 2 ATP + L-Glutamine + H2O + Bicarbonate => 2 ADP + Carbamoyl phosphate + L-Glutamate + 2 H+ + Phosphate in the cytosol. Carbamoyl-phosphate synthase (glutamine-hydrolysing) (EC 6.3.5.5), encoded by k141_114_44 or k141_114_45 or (k141_114_44 and k141_114_45) or (k141_114_45 and k141_81_27).
- L 1 Pyrroline 3 hydroxy 5 carboxylate + 2 H+ + Nicotinamide adenine dinucleotide - reduced => Trans 4 Hydroxy L proline + Nicotinamide adenine dinucleotide in the cytosol. L hydroxyproline reductase  NAD (EC 1.5.1.12, 1.5.1.2), encoded by k141_21_97.
- L 1 Pyrroline 3 hydroxy 5 carboxylate + 2 H+ + Nicotinamide adenine dinucleotide phosphate - reduced <=> Trans 4 Hydroxy L proline + Nicotinamide adenine dinucleotide phosphate in the cytosol. L hydroxyproline reductase  NADP (EC 1.5.1.12, 1.5.1.2), encoded by k141_21_97.
- 5-Methylthio-D-ribose + ATP => 5-Methylthio-5-deoxy-D-ribose 1-phosphate + ADP + H+ in the cytosol. 5-methylthioribose kinase (EC 2.7.1.100), no gene assigned.
- 5-Methylthio-5-deoxy-D-ribose 1-phosphate <=> 5-Methylthio-5-deoxy-D-ribulose 1-phosphate in the cytosol. 5-methylthioribose-1-phosphate isomerase (EC 5.3.1.23), no gene assigned.
- 5-Methylthio-5-deoxy-D-ribulose 1-phosphate => 2,3-diketo-5-methylthio-1-phosphopentane + H2O in the cytosol. 5-Methylthio-5-deoxy-D-ribulose 1-phosphate dehydratase (EC 4.2.1.109), no gene assigned.
- L 1 Pyrroline 3 hydroxy 5 carboxylate + 2 H2O + Nicotinamide adenine dinucleotide => L erythro 4 Hydroxyglutamate + H+ + Nicotinamide adenine dinucleotide - reduced in the cytosol. L-1-pyrroline-3-hydroxy-5-carboxylate dehydrogenase (EC 1.2.1.88, 1.5.1.12), no gene assigned.
- 2-Oxoglutarate + L erythro 4 Hydroxyglutamate => 4 Hydroxy 2 oxoglutarate + L-Glutamate in the cytosol. L erythro 4 Hydroxyglutamate2 oxoglutarate aminotransferase (EC 2.6.1.23), encoded by k141_18_47 or k141_39_11.
- 2-Oxoglutarate + Putrescine => 4-Aminobutanal + L-Glutamate in the cytosol. Putrescine Transaminase (EC 2.6.1.29, 2.6.1.82), encoded by k141_54_39.
- L 1 Pyrroline 3 hydroxy 5 carboxylate + Nicotinamide adenine dinucleotide - reduced + 2 H+ => Trans 4 Hydroxy L proline + Nicotinamide adenine dinucleotide in the cytosol. PY5CCR, encoded by k141_21_97.
- L 1 Pyrroline 3 hydroxy 5 carboxylate + Nicotinamide adenine dinucleotide phosphate - reduced + 2 H+ => Trans 4 Hydroxy L proline + Nicotinamide adenine dinucleotide phosphate in the cytosol. PY5CCR2, encoded by k141_21_97.

Genes: k141_54_39, k141_111_311, k141_111_151, k141_54_38, k141_26_35, k141_28_45, k141_111_312, k141_54_69, k141_54_37, k141_111_330, k141_114_44, k141_114_45, k141_81_27, k141_18_47, k141_39_11, k141_54_84, k141_54_83, k141_21_97, k141_54_85, k141_54_40

Subsystem: Arginine and proline metabolism